Nitrogen metabolism in Salmonella enterica subsp enterica serovar Enteritidis str CDC 2010K 1566
Subsystem of AGORA2 Salmonella enterica subsp enterica serovar Enteritidis str CDC 2010K 1566, a genome-scale metabolic model of Salmonella enterica subsp enterica serovar Enteritidis str CDC 2010K 1566, version 2.01. It holds 3 reactions and 2 genes.

- NADH + 2 Nitric oxide + 2 O2 => H+ + NAD+ + 2 Nitrate in the cytosol. nitric oxide dioxygenase (EC 1.14.12.17), encoded by 882875.3.3837_88.peg. MetaNetX MNXR3849.
- NADPH + 2 Nitric oxide + 2 O2 => H+ + NADP+ + 2 Nitrate in the cytosol. nitric oxide dioxygenase (EC 1.14.12.17), encoded by 882875.3.3837_88.peg. MetaNetX MNXR3850.
- H2O + 2 H+ + (-)-Ureidoglycolate => CO2 + glyoxylate + 2 Ammonium in the cytosol. Ureidoglycolate hydrolase (EC 3.5.3.19), encoded by SEEE1566_RS30190. MetaNetX MNXR84388.